One subsystem of Path2Models BMID000000142294, a genome-scale metabolic model of Methanolobus psychrophilus R15: 11 reactions and 13 genes.
The model assigns no subsystems; reactions are grouped by the KEGG pathway of their KEGG reaction, so a group may be only a fragment of its pathway. Arrows are two-way because the pipeline did not curate directions.

1. D-fructose-1,6-bisphosphate D-glyceraldehyde-3-phosphate-lyase (glycerone-phosphate-forming), EC 4.1.2.13
   D-fructofuranose 1,6-bisphosphate(4-) ⇌ D-glyceraldehyde 3-phosphate + glycerone phosphate  (intracellular)
   Genes: Mpsy_1203 or Mpsy_1418 or Mpsy_1446

2. D-glyceraldehyde-3-phosphate aldose-ketose-isomerase, EC 5.3.1.1
   glycerone phosphate ⇌ D-glyceraldehyde 3-phosphate  (intracellular)
   Genes: Mpsy_1424

3. D-Fructose 1-phosphate D-glyceraldehyde-3-phosphate-lyase, EC 4.1.2.13
   D-glyceraldehyde + glycerone phosphate ⇌ D-fructofuranose 1-phosphate(2-)  (intracellular)
   Genes: Mpsy_1203 or Mpsy_1418 or Mpsy_1446

4. L-Fuculose-1-phosphate lactaldehyde-lyase, EC 4.1.2.17
   (S)-lactaldehyde + glycerone phosphate ⇌ L-fuculose 1-phosphate(2-)  (intracellular)
   Genes: Mpsy_2317

5. ATP:D-fructose-6-phosphate 1-phosphotransferase, EC 2.7.1.11
   H(+) + D-fructofuranose 1,6-bisphosphate(4-) + ADP ⇌ ATP + beta-D-fructofuranose 6-phosphate(2-)  (intracellular)
   Genes: Mpsy_0697 or Mpsy_1159 or Mpsy_1160 or Mpsy_1189

6. D-Fructose-1,6-bisphosphate 1-phosphohydrolase, EC 3.1.3.11
   H2O + D-fructofuranose 1,6-bisphosphate(4-) ⇌ beta-D-fructofuranose 6-phosphate(2-) + phosphate  (intracellular)
   Genes: Mpsy_1189 or Mpsy_0697 or Mpsy_1159 or Mpsy_1160

7. ATP:D-fructose 6-phosphotransferase, EC 2.7.1.1, 2.7.1.4
   H(+) + ADP + beta-D-fructofuranose 6-phosphate(2-) ⇌ beta-D-fructofuranose + ATP  (intracellular)
   Genes: Mpsy_2019

8. diphosphate:D-fructose-6-phosphate 1-phosphotransferase, EC 2.7.1.90
   H(+) + D-fructofuranose 1,6-bisphosphate(4-) + phosphate ⇌ diphosphate(3-) + beta-D-fructofuranose 6-phosphate(2-)  (intracellular)
   Genes: Mpsy_0697 or Mpsy_1159 or Mpsy_1160 or Mpsy_1189

9. D-mannose 6-phosphate 1,6-phosphomutase, EC 5.4.2.8
   alpha-D-mannose 1-phosphate(2-) ⇌ D-mannopyranose 6-phosphate(2-)  (intracellular)
   Genes: Mpsy_2076

10. GDP-mannose 4,6-hydro-lyase (GDP-4-dehydro-6-deoxy-D-mannose-forming), EC 4.2.1.47
   H2O + GDP-4-dehydro-6-deoxy-alpha-D-mannose(2-) ⇌ GDP-alpha-D-mannose  (intracellular)
   Genes: Mpsy_2373

11. alpha-D-mannosyl-3-phosphoglycerate phosphohydrolase, EC 3.1.3.70
   2-(alpha-D-mannosyl)-D-glycerate + phosphate ⇌ 2-(alpha-D-mannosyl)-3-phosphonatoglycerate(3-) + H2O  (intracellular)
   Genes: Mpsy_2703

Genes: Mpsy_1203, Mpsy_1418, Mpsy_1446, Mpsy_1424, Mpsy_0697, Mpsy_1159, Mpsy_1160, Mpsy_1189, Mpsy_2019, Mpsy_2076, Mpsy_2373, Mpsy_2317, Mpsy_2703

Subsystem: Fructose and mannose metabolism